seed:Alanine biosynthesis in Escherichia coli K-12
Subsystem of Escherichia coli str. K-12 substr. MG1655 merged with RP_model_1_1 (brsynth/rptools), a genome-scale metabolic model of Escherichia coli K-12. It holds 4 reactions and 4 genes.
The model file names no subsystems; reactions are grouped by the subsystem or pathway that their identifiers have in BiGG, VMH, KEGG or MetaCyc, so a group may be only a fragment of its pathway.

- D-alanine <-> L-alanine in the cytoplasm. R20F27F8B (EC 5.1.1.1), encoded by ALR1_ECOLI or ALR2_ECOLI.
- 2-oxoglutarate + L-alanine <-> pyruvate + L-glutamate in the cytoplasm. R98D4EF19 (EC 2.6.1.2), no gene assigned.
- L-valine + 2-oxoglutarate <-> 3-methyl-2-oxobutanoate + L-glutamate in the cytoplasm. R16FBD0E6 (EC 2.6.1.42, 2.6.1.6), encoded by ILVE_ECOLI.
- 3-methyl-2-oxobutanoate + L-alanine -> L-valine + pyruvate in the cytoplasm. RF6DE0874 (EC 2.6.1.66), encoded by AVTA_ECOLI.